Pyrimidine metabolism in an organism or community that the file does not name
Subsystem of TBepi3207 (celawson87/reverseEcology), a genome-scale metabolic model of an organism or community that the file does not name. It holds 23 reactions and 21 genes.
The model file names no subsystems; reactions are grouped by the subsystem or pathway that their identifiers have in BiGG, VMH, KEGG or MetaCyc, so a group may be only a fragment of its pathway.

reaction | equation | compartment | EC | gene rule | PMID
rxn01678_c: ATP:nucleoside-diphosphate phosphatransferase | ATP + dUDP <=> ADP + dUTP | cytosol | 2.7.4.6 | TBepi3207_CDS_932 | -
rxn01519_c: dUTP nucleotidohydrolase | H2O + dUTP => PPi + dUMP | cytosol | 3.6.1.19, 3.6.1.23 | TBepi3207_CDS_1091 | -
rxn00717_c: Cytosine aminohydrolase | H2O + H+ + Cytosine => NH3 + Uracil | cytosol | 3.5.4.1 | TBepi3207_CDS_524 | -
rxn00711_c: UMP:pyrophosphate phosphoribosyltransferase | Uracil + PRPP => PPi + UMP | cytosol | 2.4.2.9 | (TBepi3207_CDS_1176 or TBepi3207_CDS_773) and TBepi3207_CDS_1176 | -
rxn00776_c: Uracil hydro-lyase (adding D-ribose 5-phosphate) | Uracil + ribose-5-phosphate => H2O + Pseudouridine 5'-phosphate | cytosol | 3.2.-.-, 4.2.1.70 | (TBepi3207_CDS_350 and TBepi3207_CDS_438) or unknown genes and TBepi3207_CDS_277 and unknown gene and TBepi3207_CDS_168) | -
rxn01799_c: deoxyuridine:orthophosphate 2-deoxy-D-ribosyltransferase | Phosphate + H+ + Deoxyuridine <=> Uracil + deoxyribose-1-phosphate | cytosol | 2.4.2.1, 2.4.2.23, 2.4.2.3 | TBepi3207_CDS_1023 | -
rxn01146_c: Thymidine:orthophosphate deoxyribosyltransferase | Phosphate + H+ + Thymidine <=> Thymine + deoxyribose-1-phosphate | cytosol | 2.4.2.2, 2.4.2.4 | TBepi3207_CDS_1029 | -
rxn00117_c: ATP:nucleoside-diphosphate phosphatransferase | ATP + UDP <=> ADP + UTP | cytosol | 2.7.4.6 | TBepi3207_CDS_932 | -
rxn00410_c: UTP:ammonia ligase(ADP-forming) | ATP + NH3 + UTP <=> ADP + Phosphate + CTP + 2 H+ | cytosol | 6.3.4.2 | TBepi3207_CDS_174 | -
rxn00409_c: ATP:nucleoside-diphosphate phosphatransferase | ATP + CDP <=> ADP + CTP | cytosol | 2.7.4.6 | TBepi3207_CDS_932 | -
rxn00412_c: UTP:ammonia ligase(ADP-forming) | H2O + ATP + L-Glutamine + UTP => ADP + Phosphate + L-Glutamate + CTP + 2 H+ | cytosol | 6.3.4.2 | TBepi3207_CDS_174 | -
rxn01673_c: ATP:nucleoside-diphosphate phosphatransferase | ATP + dCDP <=> ADP + dCTP | cytosol | 2.7.4.6 | TBepi3207_CDS_932 | -
rxn01368_c: Cytidine aminohydrolase | H2O + H+ + Cytidine => NH3 + Uridine | cytosol | 3.5.4.5 | TBepi3207_CDS_1030 | -
rxn01360_c: (S)-Dihydroorotate:oxygen oxidoreductase | O2 + S-Dihydroorotate => H2O2 + Orotate | cytosol | 1.3.3.1, 1.3.98.1 | TBepi3207_CDS_121 and TBepi3207_CDS_122 | -
rxn01362_c: Orotidine-5'-phosphate:pyrophosphate phosphoribosyltransferase | PRPP + Orotate => PPi + Orotidylic acid | cytosol | 2.4.2.10 | TBepi3207_CDS_325 | -
rxn00710_c: Orotidine-5'-phosphate carboxy-lyase | H+ + Orotidylic acid => CO2 + UMP | cytosol | 4.1.1.23 | TBepi3207_CDS_123 | -
rxn01025_c: 5-Methylcytosine aminohydrolase | H2O + H+ + 5-Methylcytosine => NH3 + Thymine | cytosol | 3.5.4.1 | TBepi3207_CDS_524 | -
rxn01465_c: (S)-Dihydroorotate amidohydrolase | H2O + S-Dihydroorotate <=> H+ + N-Carbamoyl-L-aspartate | cytosol | 3.5.2.3 | TBepi3207_CDS_1174 | -
rxn01800_c: Deoxycytidine aminohydrolase | H2O + H+ + Deoxycytidine => NH3 + Deoxyuridine | cytosol | 3.5.4.14, 3.5.4.5 | TBepi3207_CDS_1030 | -
rxn00414_c: Carbon-dioxide:L-glutamine amido-ligase (ADP-forming, | H2O + 2 ATP + L-Glutamine + H2CO3 => 2 ADP + Phosphate + L-Glutamate + H+ + Carbamoylphosphate | cytosol | 6.3.5.5 | unknown gene and TBepi3207_CDS_120 | -
rxn01018_c: Carbamoyl-phosphate:L-aspartate carbamoyltransferase | L-Aspartate + Carbamoylphosphate => Phosphate + 2 H+ + N-Carbamoyl-L-aspartate | cytosol | 2.1.3.2 | TBepi3207_CDS_1175 | -
rxn01512_c: ATP:nucleoside-diphosphate phosphatransferase | ATP + dTDP <=> ADP + TTP | cytosol | 2.7.4.6 | TBepi3207_CDS_932 | -
rxn05289_c: TRDR | NADPH + H+ + trdox <=> NADP + trdrd | cytosol | 1.6.4.5, 1.8.1.9 | TBepi3207_CDS_851 | -

Genes: TBepi3207_CDS_932, TBepi3207_CDS_1175, TBepi3207_CDS_123, TBepi3207_CDS_524, TBepi3207_CDS_1091, TBepi3207_CDS_1030, TBepi3207_CDS_174, TBepi3207_CDS_1176, TBepi3207_CDS_773, TBepi3207_CDS_350, TBepi3207_CDS_438, TBepi3207_CDS_277, TBepi3207_CDS_168, TBepi3207_CDS_121, TBepi3207_CDS_122, TBepi3207_CDS_1174, TBepi3207_CDS_1029, TBepi3207_CDS_120, TBepi3207_CDS_851, TBepi3207_CDS_325, TBepi3207_CDS_1023